One subsystem of SRR9205640.asm1 (Gibbons-Lab/2021_microbiome_course_data), a genome-scale metabolic model of an organism or community that the file does not name: 4 reactions and 2 genes.
The model file names no subsystems; reactions are grouped by the subsystem or pathway that their identifiers have in BiGG, VMH, KEGG or MetaCyc, so a group may be only a fragment of its pathway.

1. Cadmium  Cd2  transport out via proton antiport  cytosolexternal
   Cadmium [cytosol] + H+ [periplasm] → Cadmium [extracellular space] + H+ [cytosol]
   Genes: k141_41_49 and k141_4_480

2. Cadmium  Cd2  transport out via proton antiport  periplasmexternal
   Cadmium [periplasm] + H+ [periplasm] → Cadmium [extracellular space] + H+ [cytosol]
   Genes: k141_41_49 and k141_4_480

3. Zinc  Zn2  transport out via proton antiport  cytosolexternal
   H+ [periplasm] + Zinc [cytosol] → H+ [cytosol] + Zinc [extracellular space]
   Genes: k141_41_49 and k141_4_480

4. Zinc  Zn2  transport out via proton antiport  periplasmexternal
   H+ [periplasm] + Zinc [periplasm] → H+ [cytosol] + Zinc [extracellular space]
   Genes: k141_41_49 and k141_4_480

Subsystem: Heavy Metal Tolerance